L-alanine degradation II (to D-lactate) in Klebsiella oxytoca
Subsystem of Klebsiella_oxytoca_Metacyc (JunGeng/Microbiota-D3), a genome-scale metabolic model of Klebsiella oxytoca. It holds 3 reactions and 4 genes.

1. glutamate dehydrogenase (NAD-dependent);NAD-dependent glutamate dehydrogenase, EC 1.4.1.2
   L-glutamate + NAD+ + H2O → 2-oxoglutarate + ammonium + NADH + H+  (system)
   Genes: WP_014229200.1

2. alanine aminotransferase;alanine:2-oxoglutarate aminotransferase;alanine transaminase;glutamatemdashpyruvate aminotransferase;L-alanine:2-oxoglutarate aminotransferase, EC 2.6.1.2
   2-oxoglutarate + L-alanine ⇌ L-glutamate + pyruvate  (system)
   Genes: WP_004852849.1 or WP_009654875.1

3. D-lactate dehydrogenase, EC 1.1.1.28
   NADH + H+ + pyruvate → (R)-lactate + NAD+  (system)
   Genes: EL226_RS16750